Pyrimidine catabolism in Collinsella intestinalis DSM 13280
Subsystem of AGORA 1.03 Collinsella intestinalis DSM 13280, a genome-scale metabolic model of Collinsella intestinalis DSM 13280. It holds 5 reactions and 3 genes.

- Deoxycytidine + H2O + H+ => Deoxyuridine + Ammonium in the cytosol. Deoxycytidine Deaminase (EC 3.5.4.5), encoded by 521003.7.peg.1424.
- dUTP + H2O => dUMP + H+ + Diphosphate in the cytosol. DUTP Diphosphatase (EC 3.6.1.-, 3.6.1.23, 3.6.1.9), encoded by 521003.7.peg.1146.
- Cytidine + H2O + H+ => Ammonium + Uridine in the cytosol. Cytidine Deaminase (EC 3.5.4.5), encoded by 521003.7.peg.1424.
- phosphate + Uridine <=> alpha-D-Ribose 1-phosphate + uracil in the cytosol. Pyrimidine-Nucleoside Phosphorylase (Uracil) (EC 2.4.2.2, 2.4.2.3), encoded by 521003.7.peg.1425.
- cytosine + alpha-D-Ribose 1-phosphate <=> Cytidine + phosphate in the cytosol. pyrimidine nucleoside phosphorylase cytosine, encoded by 521003.7.peg.1425.

Genes: 521003.7.peg.1424, 521003.7.peg.1146, 521003.7.peg.1425